One subsystem of 2702.185 (emmamglass/Gardnerella_Pangenome), a genome-scale metabolic model of Gardnerella vaginalis: 9 reactions and 11 genes.
The model file names no subsystems; reactions are grouped by the subsystem or pathway that their identifiers have in BiGG, VMH, KEGG or MetaCyc, so a group may be only a fragment of its pathway.
The model names genes by KEGG entries, such as gvg:HMPREF0421_20588. These are probably homologs, not this organism's own genes.

1. ARGSS, EC 6.3.4.5
   L-Aspartate + Citrulline + ATP → L-Argininosuccinate + PPi + AMP + 2 H+  (cytosol)
   Genes: gvg:HMPREF0421_20588

2. 2-(Nomega-L-arginino)succinate arginine-lyase (fumarate-forming), EC 4.3.2.1
   L-Argininosuccinate ⇌ L-Arginine + Fumarate  (cytosol)
   Genes: gvg:HMPREF0421_20589

3. GOGAT, EC 1.4.1.13
   NADP + 2 L-Glutamate ⇌ 2-Oxoglutarate + NADPH + L-Glutamine + H+  (cytosol)
   Genes: pca:Pcar_1483

4. Glutamate Dehydrogenase 2, EC 1.4.1.3, 1.4.1.4
   H2O + NADP + L-Glutamate ⇌ NADPH + NH3 + 2-Oxoglutarate + H+  (cytosol)
   Genes: pca:Pcar_1483

5. ALT, EC 2.6.1.2
   L-Alanine + 2-Oxoglutarate ⇌ Pyruvate + L-Glutamate  (cytosol)
   Genes: gvh:HMPREF9231_0108 or gvg:HMPREF0421_20798

6. Glucosamine--Fructose-6-Phosphate Aminotransferase (Isomerizing), EC 2.6.1.16
   D-fructose-6-phosphate + L-Glutamine ⇌ L-Glutamate + D-Glucosamine phosphate  (cytosol)
   Genes: gvh:HMPREF9231_0647

7. Glutamate-Ammonia Ligase, EC 6.3.1.2
   ATP + NH3 + L-Glutamate → ADP + Phosphate + L-Glutamine + H+  (cytosol)
   Genes: gvg:HMPREF0421_20432 or gva:HMPREF0424_1112

8. GLUN, EC 3.5.1.2, 3.5.1.38, 6.3.5.4
   H2O + L-Glutamine → NH3 + L-Glutamate  (cytosol)
   Genes: gvg:HMPREF0421_20758 or gvg:HMPREF0421_20757

9. 2-oxoglutarate-glutamate aminotransferase, EC 2.6.1.1
   2-Oxoglutarate + L-Aspartate ⇌ L-Glutamate + Oxaloacetate  (cytosol)
   Genes: gvg:HMPREF0421_20325

Genes: gvg:HMPREF0421_20588, pca:Pcar_1483, gvh:HMPREF9231_0647, gvg:HMPREF0421_20758, gvg:HMPREF0421_20757, gvg:HMPREF0421_20432, gva:HMPREF0424_1112, gvh:HMPREF9231_0108, gvg:HMPREF0421_20798, gvg:HMPREF0421_20325, gvg:HMPREF0421_20589

Subsystem: Alanine, aspartate and glutamate metabolism